One subsystem of Neisseria_gonorrhoeae_FA_1090_SEED_model (yw595/SEED), a genome-scale metabolic model of Neisseria gonorrhoeae FA 1090: 9 reactions and 8 genes.

reaction | equation | compartment | EC | gene rule | PMID
Chorismate pyruvate-lyase (amino-accepting) | L-Glutamine + Chorismate → Pyruvate + L-Glutamate + H+ + Anthranilate | cytosol | 4.1.3.27 | peg.1062 and peg.238 | -
N-(5-Phospho-D-ribosyl)anthranilate:pyrophosphate | Anthranilate + PRPP → PPi + N-5-phosphoribosyl-anthranilate | cytosol | 2.4.2.18 | peg.1061 | -
N-(5-Phospho-beta-D-ribosyl)anthranilate ketol-isomerase | N-5-phosphoribosyl-anthranilate ⇌ 1-(2-carboxyphenylamino)-1-deoxyribulose 5-phosphate | cytosol | 5.3.1.24 | peg.379 | -
1-(2-Carboxyphenylamino)-1-deoxy-D-ribulose-5-phosphate | H+ + 1-(2-carboxyphenylamino)-1-deoxyribulose 5-phosphate → H2O + CO2 + Indoleglycerol phosphate | cytosol | 4.1.1.48 | peg.1924 | -
L-Serine hydro-lyase (adding indoleglycerol-phosphate) | L-Serine + Indoleglycerol phosphate ⇌ H2O + L-Tryptophan + Glyceraldehyde3-phosphate | cytosol | 4.2.1.20 | peg.329 and peg.428 | -
L-Serine hydro-lyase (adding indoleglycerol-phosphate) | L-Serine + indol ⇌ H2O + L-Tryptophan | cytosol | 4.2.1.122, 4.2.1.20 | peg.329 and peg.428 | -
(1S,2R)-1-C-(indol-3-yl)glycerol 3-phosphate | Indoleglycerol phosphate ⇌ Glyceraldehyde3-phosphate + indol | cytosol | 4.2.1.20 | peg.329 and peg.428 | -
N-(5'-Phospho-D-ribosylformimino)-5-amino-1- | phosphoribosylformiminoaicar-phosphate ⇌ phosphoribulosylformimino-AICAR-phosphate | cytosol | 5.3.1.16 | peg.251 | -
Chorismate pyruvate-lyase (amino-accepting) | NH3 + Chorismate → H2O + Pyruvate + H+ + Anthranilate | cytosol | 4.1.3.27 | peg.1062 and peg.238 | -

Genes: peg.1924, peg.329, peg.428, peg.1062, peg.238, peg.251, peg.1061, peg.379

Subsystem: Tryptophan synthesis